Fatty acid elongation in Lentilactobacillus rapi DSM 19907 = JCM 15042
Subsystem of Lactobacillus rapi DSM 19907 = JCM 15042 (Tjmoutinho/Lactobacillus), a genome-scale metabolic model of Lentilactobacillus rapi DSM 19907 = JCM 15042. It holds 13 reactions and 2 genes.
The model file names no subsystems; reactions are grouped by the subsystem or pathway that their identifiers have in BiGG, VMH, KEGG or MetaCyc, so a group may be only a fragment of its pathway.

1. (S)-3-Hydroxyhexadecanoyl-CoA:NAD+ oxidoreductase (rxn03239_c), EC 1.1.1.211, 1.1.1.35
   NAD + (S)-3-Hydroxyhexadecanoyl-CoA <=> NADH + H+ + 3-Oxopalmitoyl-CoA  (cytosol)
   Genes: 1423795_._4_._peg_._3250 or 1423795_._4_._peg_._3250

2. myristoyl-CoA:acetylCoA C-myristoyltransferase (rxn02804_c), EC 2.3.1.155, 2.3.1.16
   Acetyl-CoA + Myristoyl-CoA <=> CoA + 3-Oxopalmitoyl-CoA  (cytosol)
   Genes: 1423795_._4_._peg_._2603

3. Hexanoyl-CoA:acetyl-CoA C-acyltransferase (rxn03248_c), EC 2.3.1.16
   Acetyl-CoA + Hexanoyl-CoA <=> CoA + 3-Oxooctanoyl-CoA  (cytosol)
   Genes: 1423795_._4_._peg_._2603

4. (S)-Hydroxyoctanoyl-CoA:NAD+ oxidoreductase (rxn03246_c), EC 1.1.1.211, 1.1.1.35
   NAD + (S)-Hydroxyoctanoyl-CoA <=> NADH + H+ + 3-Oxooctanoyl-CoA  (cytosol)
   Genes: 1423795_._4_._peg_._3250 or 1423795_._4_._peg_._3250

5. (S)-3-Hydroxytetradecanoyl-CoA:NAD+ oxidoreductase (rxn06777_c), EC 1.1.1.211, 1.1.1.35
   NAD + (S)-3-Hydroxytetradecanoyl-CoA <=> NADH + H+ + 3-Oxotetradecanoyl-CoA  (cytosol)
   Genes: 1423795_._4_._peg_._3250 or 1423795_._4_._peg_._3250

6. Lauroyl-CoA:acetyl-CoA C-acyltransferase (rxn06510_c), EC 2.3.1.16
   Acetyl-CoA + Lauroyl-CoA <=> CoA + 3-Oxotetradecanoyl-CoA  (cytosol)
   Genes: 1423795_._4_._peg_._2603

7. (S)-Hydroxydecanoyl-CoA:NAD+ oxidoreductase (rxn03244_c), EC 1.1.1.211, 1.1.1.35
   NAD + (S)-Hydroxydecanoyl-CoA <=> NADH + H+ + 3-Oxodecanoyl-CoA  (cytosol)
   Genes: 1423795_._4_._peg_._3250 or 1423795_._4_._peg_._3250

8. Octanoyl-CoA:acetyl-CoA C-acyltransferase (rxn02680_c), EC 2.3.1.16
   Acetyl-CoA + Octanoyl-CoA <=> CoA + 3-Oxodecanoyl-CoA  (cytosol)
   Genes: 1423795_._4_._peg_._2603

9. Decanoyl-CoA:acetyl-CoA C-acyltransferase (rxn03243_c), EC 2.3.1.16
   Acetyl-CoA + Decanoyl-CoA <=> CoA + 3-Oxododecanoyl-CoA  (cytosol)
   Genes: 1423795_._4_._peg_._2603

10. (S)-3-Hydroxydodecanoyl-CoA:NAD+ oxidoreductase (rxn03242_c), EC 1.1.1.211, 1.1.1.35
   NAD + (S)-3-Hydroxydodecanoyl-CoA <=> NADH + H+ + 3-Oxododecanoyl-CoA  (cytosol)
   Genes: 1423795_._4_._peg_._3250 or 1423795_._4_._peg_._3250

11. (3S)-3-Hydroxyacyl-CoA:NAD+ oxidoreductase (rxn06037_c), EC 1.1.1.-, 1.1.1.211, 1.1.1.35
   NAD + (S)-3-Hydroxyacyl-CoA <=> NADH + H+ + 3-Oxoacyl-CoA  (cytosol)
   Genes: 1423795_._4_._peg_._3250

12. (S)-Hydroxyhexanoyl-CoA:NAD+ oxidoreductase (rxn03249_c), EC 1.1.1.211, 1.1.1.35
   NAD + (S)-Hydroxyhexanoyl-CoA <=> NADH + H+ + 3-Oxohexanoyl-CoA  (cytosol)
   Genes: 1423795_._4_._peg_._3250 or 1423795_._4_._peg_._3250

13. butanoyl-CoA:acetyl-CoA C-butanoyltransferase (rxn00874_c), EC 2.3.1.16, 2.3.1.9
   Acetyl-CoA + Butyryl-CoA <=> CoA + 3-Oxohexanoyl-CoA  (cytosol)
   Genes: 1423795_._4_._peg_._2603 or 1423795_._4_._peg_._2603